Corynebacterium glutamicum ATCC 13032_GCF_000011325.1.seed (wupeng1998/PEAR): Purine metabolism
Organism: Corynebacterium glutamicum ATCC 13032
60 reactions and 54 genes.
The model file names no subsystems; reactions are grouped by the subsystem or pathway that their identifiers have in BiGG, VMH, KEGG or MetaCyc, so a group may be only a fragment of its pathway.

1. XTP pyrophosphohydrolase, EC 3.6.1.-, 3.6.1.19, 3.6.1.66
   H2O + XTP => PPi + 2 H+ + XMP  (cytosol)
   Genes: rdgB [WP_011015172.1]

2. Xanthosine-5'-phosphate:L-glutamine amido-ligase (AMP-forming), EC 6.3.5.2
   H2O + ATP + L-Glutamine + XMP => PPi + AMP + L-Glutamate + 3 H+ + GMP  (cytosol)
   Genes: guaA [WP_011013761.1] or guaA [WP_011013761.1]

3. Guanosine 5'-monophosphate phosphohydrolase, EC 3.1.3.5
   H2O + GMP => Phosphate + Guanosine  (cytosol)
   Genes: CGL_RS00120 [WP_231838301.1] or CGL_RS01710 [WP_011013569.1] or CGL_RS02085 [WP_011265553.1] or ppx2 [WP_004568167.1]

4. Guanosine ribohydrolase, EC 3.2.2.1, 3.2.2.8
   H2O + Guanosine <=> D-Ribose + Guanine  (cytosol)
   Genes: CGL_RS14120 [WP_011015421.1] or CGL_RS09835 [WP_011014797.1]

5. Adenosine ribohydrolase, EC 3.2.2.1, 3.2.2.7, 3.2.2.8
   H2O + Adenosine <=> D-Ribose + Adenine  (cytosol)
   Genes: uriH [WP_011014308.1]

6. Xanthosine ribohydrolase, EC 3.2.2.1, 3.2.2.8
   H2O + Xanthosine <=> D-Ribose + XAN  (cytosol)
   Genes: CGL_RS14120 [WP_011015421.1] or CGL_RS09835 [WP_011014797.1]

7. Inosine ribohydrolase, EC 3.2.2.1, 3.2.2.2, 3.2.2.8
   H2O + Inosine <=> D-Ribose + HYXN  (cytosol)
   Genes: CGL_RS14120 [WP_011015421.1] or CGL_RS09835 [WP_011014797.1] or uriH [WP_011014308.1]

8. IMP:diphosphate phospho-D-ribosyltransferase, EC 2.4.2.8
   PRPP + HYXN => PPi + H+ + IMP  (cytosol)
   Genes: hpt [WP_006285928.1]

9. IMP:L-aspartate ligase (GDP-forming), EC 6.3.4.4
   GTP + L-Aspartate + IMP => Phosphate + GDP + 2 H+ + Adenylosuccinate  (cytosol)
   Genes: CGL_RS13785 [WP_011015361.1]

10. N6-(1,2-dicarboxyethyl)AMP AMP-lyase (fumarate-forming), EC 4.3.2.2
   Adenylosuccinate <=> AMP + Fumarate  (cytosol)
   Genes: purB [WP_172820771.1] or purB [WP_172820771.1]

11. 1-(5'-Phosphoribosyl)-5-amino-4-(N-succinocarboxamide)-imidazole AMP-lyase, EC 4.3.2.2
   SAICAR <=> H+ + Fumarate + AICAR  (cytosol)
   Genes: purB [WP_172820771.1]

12. 1-(5'-Phosphoribosyl)-5-amino-4-imidazolecarboxamide:pyrophosphate phosphoribosyltransferase, EC 2.4.2.7
   PPi + H+ + AICAR <=> PRPP + 5-Amino-4-imidazolecarboxyamide  (cytosol)
   Genes: CGL_RS08260 [WP_011014514.1]

13. AMP:diphosphate phospho-D-ribosyltransferase, EC 2.4.2.7, 2.4.2.8
   PRPP + Adenine => PPi + AMP + H+  (cytosol)
   Genes: CGL_RS08260 [WP_011014514.1]

14. 5-phosphoribosylamine:diphosphate phospho-alpha-D-ribosyltransferase (glutamate-amidating), EC 2.4.2.14
   H2O + L-Glutamine + PRPP => PPi + L-Glutamate + H+ + 5-Phosphoribosylamine  (cytosol)
   Genes: purF [WP_011265975.1]

15. 5-Phospho-D-ribosylamine:glycine ligase (ADP-forming), EC 6.3.4.13
   ATP + Glycine + 5-Phosphoribosylamine => ADP + Phosphate + H+ + GAR  (cytosol)
   Genes: purD [WP_003863105.1]

16. 10-Formyltetrahydrofolate:5'-phosphoribosylglycinamide formyltransferase, EC 2.1.2.2
   10-Formyltetrahydrofolate + GAR <=> H+ + Tetrahydrofolate + N-Formyl-GAR  (cytosol)
   Genes: purN [WP_003858391.1]

17. 10-Formyltetrahydrofolate:5'-phosphoribosyl-5-amino-4-imidazolecarboxamide formyltransferase, EC 2.1.2.3
   10-Formyltetrahydrofolate + AICAR <=> Tetrahydrofolate + FAICAR  (cytosol)
   Genes: purH [WP_011013935.1]

18. IMP 1,2-hydrolase (decyclizing), EC 2.1.2.3, 3.5.4.10
   H2O + IMP <=> FAICAR  (cytosol)
   Genes: purH [WP_011013935.1]

19. 5'-Phosphoribosylformylglycinamide:L-glutamine amido-ligase (ADP-forming), EC 6.3.5.3
   H2O + ATP + L-Glutamine + N-Formyl-GAR => ADP + Phosphate + L-Glutamate + H+ + 5'-Phosphoribosylformylglycinamidine  (cytosol)
   Genes: purL [WP_011015233.1] and purQ [WP_003863118.1] and purS [WP_003854010.1]

20. 2-(Formamido)-N1-(5-phosphoribosyl)acetamidine cyclo-ligase (ADP-forming), EC 6.3.3.1
   ATP + 5'-Phosphoribosylformylglycinamidine => ADP + Phosphate + H+ + AIR  (cytosol)
   Genes: purM [WP_003863129.1]

21. 5-amino-1-(5-phospho-D-ribosyl)imidazole:carbon-dioxide ligase (ADP-forming), EC 6.3.4.18
   ATP + H2CO3 + AIR => ADP + Phosphate + H+ + 5-phosphoribosyl-5-carboxyaminoimidazole  (cytosol)
   Genes: CGL_RS03550 [WP_011013836.1]

22. 5-carboxyamino-1-(5-phospho-D-ribosyl)imidazole carboxymutase, EC 5.4.99.18
   5-phosphoribosyl-5-carboxyaminoimidazole <=> 5'-Phosphoribosyl-4-carboxy-5-aminoimidazole  (cytosol)
   Genes: purE [WP_003858249.1]

23. 1-(5-Phosphoribosyl)-5-amino-4-carboxyimidazole:L-aspartate ligase (ADP-forming), EC 6.3.2.6
   ATP + L-Aspartate + 5'-Phosphoribosyl-4-carboxy-5-aminoimidazole => ADP + Phosphate + H+ + SAICAR  (cytosol)
   Genes: CGL_RS12960 [WP_003863110.1]

24. GMP:diphosphate 5-phospho-alpha-D-ribosyltransferase, EC 2.4.2.22, 2.4.2.7, 2.4.2.8
   PRPP + Guanine => PPi + H+ + GMP  (cytosol)
   Genes: hpt [WP_006285928.1] or CGL_RS07345 [WP_003856205.1]

25. ATP:GMP phosphotransferase, EC 2.7.4.8
   ATP + H+ + GMP <=> ADP + GDP  (cytosol)
   Genes: gmk [WP_003855988.1]

26. XMP:pyrophosphate phosphoribosyltransferase, EC 2.4.2.22, 2.4.2.8
   PRPP + XAN => PPi + H+ + XMP  (cytosol)
   Genes: CGL_RS07345 [WP_003856205.1]

27. Xanthosine 5'-phosphate phosphohydrolase, EC 3.1.3.5
   H2O + XMP => Phosphate + Xanthosine  (cytosol)
   Genes: CGL_RS02085 [WP_011265553.1] or ppx2 [WP_004568167.1] or CGL_RS00120 [WP_231838301.1] or CGL_RS01710 [WP_011013569.1]

28. IMP:NAD+ oxidoreductase, EC 1.1.1.205
   H2O + NAD + IMP <=> NADH + H+ + XMP  (cytosol)
   Genes: guaB [WP_011013757.1] or CGL_RS13355 [WP_011015302.1] or CGL_RS03035 [WP_011013758.1]

29. Inosine 5'-monophosphate phosphohydrolase, EC 3.1.3.5, 3.1.3.99
   H2O + IMP => Phosphate + Inosine  (cytosol)
   Genes: CGL_RS00120 [WP_231838301.1] or CGL_RS01710 [WP_011013569.1] or CGL_RS02085 [WP_011265553.1] or ppx2 [WP_004568167.1]

30. AMP phosphoribohydrolase, EC 3.2.2.4
   H2O + AMP <=> ribose-5-phosphate + Adenine  (cytosol)
   Genes: amn [WP_011013386.1]

31. guanosine-3',5'-bis(diphosphate) 3'-diphosphohydrolase, EC 3.1.7.2
   H2O + Guanosine 3',5'-bis(diphosphate) => PPi + GDP  (cytosol)
   Genes: CGL_RS08255 [WP_003855910.1]

32. ATP:AMP phosphotransferase, EC 2.7.4.3
   ATP + AMP + H+ <=> 2 ADP  (cytosol)
   Genes: CGL_RS02805 [WP_003854403.1]

33. ATP:GDP phosphotransferase, EC 2.7.4.6
   ATP + GDP <=> ADP + GTP  (cytosol)
   Genes: ndk [WP_003859294.1]

34. Adenosine 5'-monophosphate phosphohydrolase, EC 3.1.3.5
   H2O + AMP => Phosphate + Adenosine  (cytosol)
   Genes: CGL_RS00120 [WP_231838301.1] or CGL_RS01710 [WP_011013569.1]

35. P1,P4-bis(5'-adenosyl)-tetraphosphate adenylohydrolase, EC 3.6.1.17, 3.6.1.61
   H2O + AppppA <=> ATP + AMP + H+  (cytosol)
   Genes: CGL_RS15560 [WP_011015620.1]

36. ATP:IDP phosphotransferase, EC 2.7.4.6
   ATP + IDP <=> ADP + ITP  (cytosol)
   Genes: ndk [WP_003859294.1]

37. Inosine 5'-triphosphate pyrophosphohydrolase, EC 3.6.1.-, 3.6.1.19, 3.6.1.8
   H2O + ITP => PPi + 2 H+ + IMP  (cytosol)
   Genes: rdgB [WP_011015172.1]

38. ADPribose ribophosphohydrolase, EC 3.6.1.-, 3.6.1.13, 3.6.1.21
   H2O + ADPribose => AMP + 2 H+ + ribose-5-phosphate  (cytosol)
   Genes: CGL_RS07095 [WP_011014349.1]

39. 2'-Deoxyadenosine 5'-diphosphate:oxidized-thioredoxin 2'-oxidoreductase, EC 1.17.4.1
   ADP + trdrd => H2O + dADP + trdox  (cytosol)
   Genes: nrdF [WP_011015189.1] and nrdI [WP_003857951.1] and nrdE [WP_042383447.1]

40. ATP:dAMP phosphotransferase, EC 2.7.4.11, 2.7.4.3
   ATP + H+ + dAMP <=> ADP + dADP  (cytosol)
   Genes: CGL_RS02805 [WP_003854403.1]

41. dATP:pyruvate 2-O-phosphotransferase, EC 2.7.1.40
   Pyruvate + dATP <=> Phosphoenolpyruvate + H+ + dADP  (cytosol)
   Genes: pyk [WP_011014873.1]

42. dGTP:pyruvate 2-O-phosphotransferase, EC 2.7.1.40
   Pyruvate + dGTP <=> Phosphoenolpyruvate + H+ + dGDP  (cytosol)
   Genes: pyk [WP_011014873.1]

43. ATP:(d)GMP phosphotransferase, EC 2.7.4.12, 2.7.4.8
   ATP + H+ + dGMP <=> ADP + dGDP  (cytosol)
   Genes: gmk [WP_003855988.1]

44. ATP:dGDP phosphotransferase, EC 2.7.4.6
   ATP + dGDP <=> ADP + dGTP  (cytosol)
   Genes: ndk [WP_003859294.1]

45. 2'-Deoxyguanosine 5'-triphosphate diphosphohydrolase, EC 3.6.1.-, 3.6.1.19
   H2O + dGTP => PPi + 2 H+ + dGMP  (cytosol)
   Genes: CGL_RS04860 [WP_011014016.1]

46. 2'-Deoxyguanosine 5'-monophosphate phosphohydrolase, EC 3.1.3.5
   H2O + dGMP => Phosphate + Deoxyguanosine  (cytosol)
   Genes: CGL_RS02085 [WP_011265553.1] or ppx2 [WP_004568167.1] or CGL_RS00120 [WP_231838301.1] or CGL_RS01710 [WP_011013569.1]

47. ATP:dADP phosphotransferase, EC 2.7.4.6
   ATP + dADP <=> ADP + dATP  (cytosol)
   Genes: ndk [WP_003859294.1]

48. ATP:sulfate adenylyltransferase, EC 2.7.7.4
   ATP + Sulfate => PPi + APS  (cytosol)
   Genes: cysD [WP_011015403.1] or CGL_RS14010 [WP_003862775.1]

49. GTP:pyruvate 2-O-phosphotransferase, EC 2.7.1.40
   Pyruvate + GTP => GDP + Phosphoenolpyruvate + H+  (cytosol)
   Genes: pyk [WP_011014873.1]

50. ATP:GTP 3'-diphosphotransferase, EC 2.7.6.5
   ATP + GTP => AMP + 2 H+ + Guanosine 5'-triphosphate,3'-diphosphate  (cytosol)
   Genes: CGL_RS05865 [WP_011014177.1] or CGL_RS08255 [WP_003855910.1]

51. ATP diphosphate-lyase (cyclizing; 3',5'-cyclic-AMP-forming), EC 4.6.1.1
   ATP => PPi + H+ + cAMP  (cytosol)
   Genes: CGL_RS01625 [WP_020948500.1]

52. Urea amidohydrolase, EC 3.5.1.5
   H2O + 2 H+ + Urea => CO2 + 2 NH3  (cytosol)
   Genes: (ureC [WP_011013378.1] and CGL_RS00475 [WP_011013377.1] and CGL_RS00470 [WP_003857708.1]) or (ureG [WP_003857703.1] and CGL_RS00500 [WP_011013381.1] and CGL_RS00490 [WP_011013380.1] and ureE [WP_011013379.1])

53. GTP phosphohydrolase (vesicle-releasing), EC 3.6.1.15, 3.6.1.5, 3.6.5.1
   H2O + GTP => Phosphate + GDP + H+  (cytosol)
   Genes: rsgA [WP_370684771.1]

54. 2'-Deoxyadenosine 5'-monophosphate phosphohydrolase, EC 3.1.3.5
   H2O + dAMP => Phosphate + Deoxyadenosine  (cytosol)
   Genes: CGL_RS02085 [WP_011265553.1] or ppx2 [WP_004568167.1] or CGL_RS00120 [WP_231838301.1] or CGL_RS01710 [WP_011013569.1]

55. GTP diphosphohydrolase (diphosphate-forming), EC 3.6.1.19, 3.6.1.8
   H2O + GTP => PPi + 2 H+ + GMP  (cytosol)
   Genes: CGL_RS04860 [WP_011014016.1]

56. 2'-Deoxyguanosine 5'-diphosphate:oxidized-thioredoxin 2'-oxidoreductase, EC 1.17.4.1
   GDP + trdrd => H2O + dGDP + trdox  (cytosol)
   Genes: trxA [WP_011015624.1] or trxA [WP_003861174.1] or (nrdF [WP_011015189.1] and nrdI [WP_003857951.1] and nrdE [WP_042383447.1])

57. ATP diphosphohydrolase (diphosphate-forming), EC 3.6.1.8
   H2O + ATP => PPi + AMP + 2 H+  (cytosol)
   Genes: CGL_RS04860 [WP_011014016.1]

58. 2'-Deoxyinosine-5'-triphosphate pyrophosphohydrolase, EC 3.6.1.-, 3.6.1.19
   H2O + dITP => PPi + 2 H+ + dIMP  (cytosol)
   Genes: rdgB [WP_011015172.1]

59. 5-hydroxy-2-oxo-4-ureido-2,5-dihydro-1H-imidazole-5-carboxylate carboxy-lyase [(S)-allantoin-forming], EC 4.1.1.97
   H+ + 5-Hydroxy-2-oxo-4-ureido-2,5-dihydro-1H-imidazole-5-carboxylate => CO2 + (S)-(+)-allantoin  (cytosol)
   Genes: CGL_RS11690 [WP_011015065.1]

60. rxn04457
   5-Hydroxy-2-oxo-4-ureido-2,5-dihydro-1H-imidazole-5-carboxylate => CO2 + (R)-Allantoin  (cytosol)

Genes: hpt, purB, CGL_RS08260, rdgB, CGL_RS08255, CGL_RS02805, CGL_RS00120, CGL_RS01710, CGL_RS02085, ppx2, amn, pyk, guaA, uriH, CGL_RS14120, CGL_RS09835, purF, ndk, CGL_RS13785, gmk, CGL_RS15560, CGL_RS07345, CGL_RS12960, purH, purE, CGL_RS07095, purD, nrdF, nrdI, nrdE, cysD, CGL_RS14010, CGL_RS05865, CGL_RS01625, ureC, CGL_RS00475, CGL_RS00470, ureG, CGL_RS00500, CGL_RS00490, ureE, purM, guaB, CGL_RS13355, CGL_RS03035, rsgA, CGL_RS04860, purL, purQ, purS, trxA, CGL_RS03550, purN, CGL_RS11690